A KEGG organism pathway
Organism: Pseudomonas aeruginosa PAO1-VE2 (Prokaryotes > Bacteria > other Gammaproteobacteria > Pseudomonas)
The steps and any description are KEGG's general ones. This genome's genes are matched to them by orthology.

Reaction sequence 1
(1) Sulfate <=> Adenylyl sulfate. ATP + Sulfate <=> Diphosphate + Adenylyl sulfate (R00529, EC 2.7.7.4). Catalysed by bifunctional enzyme CysN/CysC: cysN_C (N296_4587); sulfate adenylyltransferase subunit 2: cysD (N296_4588).
(2) Adenylyl sulfate => 3'-Phosphoadenylyl sulfate. ATP + Adenylyl sulfate <=> ADP + 3'-Phosphoadenylyl sulfate (R00509, EC 2.7.1.25). Catalysed by adenylylsulfate kinase: cysC (N296_1434); bifunctional enzyme CysN/CysC: cysN_C.
(3) 3'-Phosphoadenylyl sulfate => Sulfite. Thioredoxin + 3'-Phosphoadenylyl sulfate <=> Thioredoxin disulfide + Sulfite + Adenosine 3',5'-bisphosphate (R02021, EC 1.8.4.8). Catalysed by phosphoadenosine phosphosulfate reductase: cysH (N296_1804).
(4) Sulfite <=> Hydrogen sulfide. Hydrogen sulfide + 3 NADP+ + 3 H2O <=> Sulfite + 3 NADPH + 3 H+ (R00858, EC 1.8.1.2). Catalysed by sulfite reductase (NADPH) flavoprotein alpha-component: N296_4659; sulfite reductase (NADPH) hemoprotein beta-component: N296_1893, N296_4262.

Reaction sequence 2
(1) L-Serine => O-Acetyl-L-serine. L-Serine + Acetyl-CoA <=> O-Acetyl-L-serine + CoA (R00586, EC 2.3.1.30). Catalysed by serine O-acetyltransferase: N296_2170, cysE (N296_3941).
(2) O-Acetyl-L-serine + Hydrogen sulfide => L-Cysteine. O-Acetyl-L-serine + Hydrogen sulfide <=> L-Cysteine + Acetate (R00897, EC 2.5.1.47). Catalysed by cysteine synthase: N296_2169, cysK (N296_2791).

Reaction sequence 3 (genes listed for only part of it)
(1) S,S-Dimethyl-beta-propiothetin => 3-(Methylthio)propanoate. Reaction R10333. No gene is listed for this step.
(2) 3-(Methylthio)propanoate => 3-(Methylthio)propanoyl-CoA. ATP + 3-(Methylthio)propanoate + CoA <=> AMP + Diphosphate + 3-(Methylthio)propanoyl-CoA (R10820, EC 6.2.1.44). Catalysed by 3-(methylthio)propionyl---CoA ligase: N296_4330.
(3) 3-(Methylthio)propanoyl-CoA => 3-(Methylthio)acryloyl-CoA. 3-(Methylthio)propanoyl-CoA + Acceptor <=> 3-(Methylthio)acryloyl-CoA + Reduced acceptor (R11130, EC 1.3.99.41). Catalysed by 3-(methylsulfanyl)propanoyl-CoA dehydrogenase: N296_1324, N296_4331, N296_518, N296_519, N296_520, N296_5365.
(4) 3-(Methylthio)acryloyl-CoA => Methanethiol + Acetaldehyde. Reaction R10936. No gene is listed for this step.

Further reactions
Thiosulfate => Tetrathionate. 2 Thiosulfate + 2 Ferricytochrome c <=> Tetrathionate + 2 Ferrocytochrome c (R00029, EC 1.8.2.2). Catalysed by thiosulfate dehydrogenase: N296_2552, N296_4721.
3'-Phosphoadenylyl sulfate => Adenylyl sulfate. 3'-Phosphoadenylyl sulfate + H2O <=> Adenylyl sulfate + Orthophosphate (R00508, EC 3.1.3.7). Catalysed by 3'(2'), 5'-bisphosphate nucleotidase: cysQ (N296_5352).
O-Succinyl-L-homoserine + Hydrogen sulfide => Succinate + L-Homocysteine. O-Succinyl-L-homoserine + Hydrogen sulfide <=> L-Homocysteine + Succinate (R01288, EC 2.5.1.-). Catalysed by O-succinylhomoserine sulfhydrylase: metZ (N296_3216).
Hydrogen sulfide => Polysulfide. n Hydrogen sulfide + n Quinone <=> Polysulfide + n Hydroquinone (R10152, EC 1.8.5.4). Catalysed by sulfide:quinone oxidoreductase: N296_2419, N296_2641.
Thiosulfate => Sulfite. Thiosulfate + Cyanide ion <=> Sulfite + Thiocyanate (R01931, EC 2.8.1.1). Catalysed by thiosulfate/3-mercaptopyruvate sulfurtransferase: N296_1332, rhdA (N296_5128); thiosulfate sulfurtransferase: N296_604.
L-Homoserine => O-Succinyl-L-homoserine. Succinyl-CoA + L-Homoserine <=> CoA + O-Succinyl-L-homoserine (R01777, EC 2.3.1.46). Catalysed by homoserine O-acetyltransferase/O-succinyltransferase: metX (N296_400).
Taurine => Sulfite. Taurine + 2-Oxoglutarate + Oxygen <=> Sulfite + Aminoacetaldehyde + Succinate + CO2 (R05320, EC 1.14.11.17). Catalysed by taurine dioxygenase: tauD (N296_4064).
Alkanesulfonate => Sulfite. Alkanesulfonate + Reduced FMN + Oxygen <=> Aldehyde + FMN + Sulfite + H2O (R07210, EC 1.14.14.5). Catalysed by FMN reductase: msuE (N296_2431), ssuE (N296_3569); alkanesulfonate monooxygenase: ssuD (N296_2430), N296_2677, N296_2679, ssuD (N296_3567).
Dimethyl sulfone => Methanesulfonic acid. Dimethyl sulfone + 2 Reduced FMN + 2 Oxygen <=> Methanesulfonic acid + Formaldehyde + 2 FMN + 2 H2O (R10203, EC 1.14.14.35). Catalysed by dimethylsulfone monooxygenase: sfnG (N296_4083).
Methanesulfonic acid => Sulfite. Methanesulfonic acid + Reduced FMN + Oxygen <=> FMN + Sulfite + H2O + Formaldehyde (R10206, EC 1.14.14.34, 1.14.14.5). Catalysed by FMN reductase: msuE, ssuE; alkanesulfonate monooxygenase: ssuD, N296_2677, N296_2679.

Other genes on the map
N296_1535: sulfate ABC transporter, sulfate-binding family protein [K02048]
N296_289: sulfate ABC transporter, sulfate-binding family protein [K23163]
cysT (N296_288): sulfate ABC transporter, permease protein CysT [K02046]
cysW (N296_287): sulfate ABC transporter, permease protein CysW [K02047]
cysA (N296_286): sulfate ABC transporter, ATP-binding family protein [K02045; EC 7.3.2.3]
tauA (N296_4067): taurine ABC transporter, periplasmic binding protein [K15551]
N296_4065: binding--dependent transport system inner membrane component family protein [K15552]
N296_4066: ABC transporter family protein [K10831; EC 7.6.2.7]
N296_191: NMT1-like family protein [K15553]
N296_2369: NMT1-like family protein [K15553]
N296_2382: NMT1-like family protein [K15553]
N296_2673: ABC transporter, substrate-binding, aliphatic sulfonates family protein [K15553]
N296_2674: ABC transporter, substrate-binding, aliphatic sulfonates family protein [K15553]
N296_2675: ABC transporter, substrate-binding, aliphatic sulfonates family protein [K15553]
N296_2678: ABC transporter, substrate-binding, aliphatic sulfonates family protein [K15553]
N296_3568: ABC transporter, substrate-binding, aliphatic sulfonates family protein [K15553]
N296_3572: ABC transporter, substrate-binding, aliphatic sulfonates family protein [K15553]
N296_190: binding--dependent transport system inner membrane component family protein [K15554]
N296_2368: binding--dependent transport system inner membrane component family protein [K15554]
N296_2380: binding--dependent transport system inner membrane component family protein [K15554]
N296_3566: binding--dependent transport system inner membrane component family protein [K15554]
N296_3571: binding--dependent transport system inner membrane component family protein [K15554]
N296_189: ABC transporter family protein [K15555; EC 7.6.2.14]
N296_2367: ABC transporter family protein [K15555; EC 7.6.2.14]
N296_2381: ABC transporter family protein [K15555; EC 7.6.2.14]
ssuB (N296_3565): aliphatic sulfonates import ATP-binding protein SsuB [K15555; EC 7.6.2.14]
ssuB (N296_3570): aliphatic sulfonates import ATP-binding protein SsuB [K15555; EC 7.6.2.14]

Name of this pathway: Sulfur metabolism - Pseudomonas aeruginosa PAO1-VE2
KEGG pathway paei00920
Class: Metabolism > Energy metabolism

Modules complete in this genome
Cysteine biosynthesis, serine => cysteine (M00021)
Assimilatory sulfate reduction, sulfate => H2S (M00176)
